One subsystem of Lactobacillus rhamnosus strain 699_LRHA (Tjmoutinho/Lactobacillus), a genome-scale metabolic model of Lacticaseibacillus rhamnosus: 10 reactions and 9 genes.
The model file names no subsystems; reactions are grouped by the subsystem or pathway that their identifiers have in BiGG, VMH, KEGG or MetaCyc, so a group may be only a fragment of its pathway.

1. N-Ribosylnicotinamide:orthophosphate ribosyltransferase, EC 2.4.2.1
   Phosphate + N-Ribosylnicotinamide ⇌ H+ + Nicotinamide + Ribose 1-phosphate  (cytosol)
   Genes: 47715__SBML_DOTmSBML_DOT__peg_._2166

2. Nicotinamide amidohydrolase, EC 3.5.1.19, 3.5.1.4
   H2O + Nicotinamide → NH3 + Niacin  (cytosol)
   Genes: 47715__SBML_DOTmSBML_DOT__peg_._1971

3. Nicotinate D-ribonucleoside:orthophosphate ribosyltransferase, EC 2.4.2.1
   Phosphate + Nicotinate D-ribonucleoside ⇌ H+ + Niacin + Ribose 1-phosphate  (cytosol)
   Genes: 47715__SBML_DOTmSBML_DOT__peg_._2166

4. Nicotinate D-ribonucleotide:diphosphate phosphoribosyltransferase, EC 2.4.2.11
   PPi + Nicotinate ribonucleotide ⇌ PRPP + Niacin  (cytosol)
   Genes: 47715__SBML_DOTmSBML_DOT__peg_._1972 or 47715__SBML_DOTmSBML_DOT__peg_._2519

5. Nicotinate-nucleotide:pyrophosphate phosphoribosyltransferase (carboxylating), EC 2.4.2.19
   H+ + PRPP + Quinolinate → CO2 + PPi + Nicotinate ribonucleotide  (cytosol)
   Genes: 47715__SBML_DOTmSBML_DOT__peg_._2612

6. ATP:nicotinamide-nucleotide adenylyltransferase, EC 2.7.7.1, 2.7.7.18
   ATP + Nicotinate ribonucleotide ⇌ PPi + Deamido-NAD  (cytosol)
   Genes: 47715__SBML_DOTmSBML_DOT__peg_._2872 or 47715__SBML_DOTmSBML_DOT__peg_._2872

7. deamido-NAD+:ammonia ligase (AMP-forming), EC 6.3.1.5, 6.3.5.1
   ATP + NH3 + Deamido-NAD → NAD + PPi + AMP + 2 H+  (cytosol)
   Genes: 47715__SBML_DOTmSBML_DOT__peg_._2517

8. ATP:N-ribosylnicotinamide 5'-phosphotransferase, EC 2.7.1.22
   ATP + N-Ribosylnicotinamide ⇌ ADP + H+ + Nicotinamide ribonucleotide  (cytosol)
   Genes: 47715__SBML_DOTmSBML_DOT__peg_._2356

9. ATP:nicotinamide-nucleotide adenylyltransferase, EC 2.7.7.1, 2.7.7.18
   ATP + Nicotinamide ribonucleotide ⇌ NAD + PPi  (cytosol)
   Genes: 47715__SBML_DOTmSBML_DOT__peg_._2872

10. ATP:NAD+ 2'-phosphotransferase, EC 2.7.1.23
   ATP + NAD ⇌ NADP + ADP + H+  (cytosol)
   Genes: 47715__SBML_DOTmSBML_DOT__peg_._1910

Genes: 47715__SBML_DOTmSBML_DOT__peg_._2612, 47715__SBML_DOTmSBML_DOT__peg_._1971, 47715__SBML_DOTmSBML_DOT__peg_._2872, 47715__SBML_DOTmSBML_DOT__peg_._2166, 47715__SBML_DOTmSBML_DOT__peg_._1972, 47715__SBML_DOTmSBML_DOT__peg_._2519, 47715__SBML_DOTmSBML_DOT__peg_._2356, 47715__SBML_DOTmSBML_DOT__peg_._1910, 47715__SBML_DOTmSBML_DOT__peg_._2517

Subsystem: Nicotinate and nicotinamide metabolism